Exchange and demand reactions in Actinomyces odontolyticus ATCC 17982
Subsystem of EMBL GEMs Actinomyces odontolyticus ATCC 17982, a genome-scale metabolic model of Actinomyces odontolyticus ATCC 17982. It holds 152 reactions.

Boundary reactions, extracellular space, both ways: (S)-Propane-1,2-diol; D-Glucose; H2O; 1,4-alpha-D-glucan; H+; 2-Phosphoglycolate; L-Leucine; 4-Aminobenzoate; L-Alanine; 4-Hydroxy-L-threonine; Chloride; L-alanine-D-glutamate-meso-2,6-diaminoheptanedioate-D-alanine; Dextrin; L-Arabinose; L Arabinitol; 4-Aminobutanoate; Acetaldehyde; N-Acetyl-D-glucosamine; Acetate; Choline; N-Acetylneuraminate; Phosphate; Riboflavin; Adenosine; Inosine; Ammonium; Adenine; D-Alanyl-D-alanine; L-Asparagine; D-Alanine; L-Glutamine; Glycine; L-Serine; Cys-Gly; Maltose; Amylose (n=300 repeat units, alpha-1,4-glc); N-Acetyl-D-glucosamine(anhydrous)N-Acetylmuramic acid; Fe3+; L-Lysine; Ornithine; L-Aspartate; Arsenite; Arsenate; Potassium; L-Proline; Beta-Alanine; Methanol; Butyrate (n-C4:0); Calcium; Cellulose (n=6 repeating units); Choline sulfate; L-Citrulline; Magnesium; Mn2+; Co2+; Zinc; Formate; Cold adapted KDO(2)-lipid (A); Oxalate; CO2; Cytosine; Cu2+; O2; L-Glutamate; Cytidine; Deoxyadenosine; Decanoate (n-C10:0); Dodecanoate (n-C12:0); D-Lactate; Deoxyribose; D-Serine; D-Galacturonate; Ethanolamine; Ethanol; H2; D-Fructose 6-phosphate; Fe2+; Folate; D-Fructose; L-Fucose; D-Glucose 6-phosphate; D-Galactose; Beta D-Galactose; Galactitol; D-Glucosamine 6-phosphate; D-Glucuronate; Beta-1,3/1,4-glucan (Barley, n=6, Glc beta1->3,4 Glc); Beta-1,3/1,4-glucan (Barley, n=4, Glc beta1->3,4 Glc); Glycerol 3-phosphate; D-Glyceraldehyde; Glycine betaine; Glycolate; Glycogen (n=1500 repeat units) (glc alpha 1,4/6 glc); Glycerol; Guanosine; Guanine; Hydrogen sulfide; Protoheme; L-Histidine; 4-Hydroxyphenylacetate; Hypoxanthine; Hexanoate (n-C6:0); L-Isoleucine; Myo-Inositol; Lactose; L-Lactate; Laminaribiose; Maltoheptaose; D-Mannose 6-phosphate; Two linked disacharide pentapeptide murein units (uncrosslinked, middle of chain); Two disacharide linked murein units, pentapeptide crosslinked tetrapeptide (A2pm->D-ala) (middle of chain); Two disacharide linked murein units, pentapeptide corsslinked tripeptide (A2pm->A2pm) (middle of chain); Three linked disacharide pentapeptide murein units (uncrosslinked, middle of chain); Three disacharide linked murein units (pentapeptide crosslinked tetrapeptide (A2pm->D-ala) tetrapeptide corsslinked tetrapeptide (A2pm->D-ala)) (middle of chain); Melibiose; L-Methionine; Molybdate; Undecaprenyl-diphospho-N-acetylmuramoyl-(N-acetylglucosamine)-L-ala-D-glu-meso-2,6-diaminopimeloyl-D-ala-D-ala; Undecaprenyl diphosphate; Methanesulfonate; Nicotinamide; Nitrite; UMP; Nitrate; Uridine; Octanoate (n-C8:0); Propionate (n-C3:0); Putrescine; Pyruvate; Urate; L-Valine; Raffinose; Urea; D-Ribose; L-Rhamnose; D-Sorbitol; Sulfite; Sulfur; Sucrose; Thiamin; Toluene; Trehalose; Thiosulfate; Tetradecenoate (n-C14:1); Uracil; Xanthine; Xanthosine; Xylotriose; D-Xylose; Xylobiose.

Boundary reactions, cytosol, leaves the system: 4-hydroxy-5-methyl-3(2H)-furanone; Molybdate.